Biosynthesis of amino acids - Streptococcus mutans LJ23 (serotype k)
KEGG pathway smj01230
Organism: Streptococcus mutans LJ23 (serotype k) (Prokaryotes > Bacteria > Bacilli > Streptococcus)
Projected from a reference pathway through KEGG orthologs, so not all of it need apply to this organism.
Class: Pathway map

This map presents a modular architecture of the biosynthesis pathways of twenty amino acids, which may be viewed as consisting of the core part and its extensions. The core part is the KEGG module for conversion of three-carbon compounds from glyceraldehyde-3P to pyruvate, together with the pathways around serine and glycine. This KEGG module is the most conserved one in the KEGG MODULE database and is found in almost all the completely sequenced genomes. The extensions are the pathways containing the reaction modules RM001, RM033, RM032, and RM002 for biosynthesis of branched-chain amino acids (left) and basic amino acids (bottom), and the pathways for biosynthesis of histidine and aromatic amino acids (top right). It is interesting to note that the so-called essential amino acids that cannot be synthesized in human and other organisms generally appear in these extensions. Furthermore, the bottom extension of basic amino acids appears to be most divergent containing multiple pathways for lysine biosynthesis and multiple gene sets for arginine biosynthesis.

Valine/isoleucine biosynthesis, pyruvate => valine / 2-oxobutanoate => isoleucine (module M00019, complete in this genome):
(1) Pyruvate => (S)-2-Acetolactate. (S)-2-Acetolactate + CO2 <=> 2 Pyruvate (R00226, EC 2.2.1.6). Catalysed by acetolactate synthase I/II/III large subunit: aldS (SMULJ23_0661), ilvB (SMULJ23_1736); acetolactate synthase I/III small subunit: ilvH (SMULJ23_1735).
(2) (S)-2-Acetolactate <=> 3-Hydroxy-3-methyl-2-oxobutanoic acid (R05071, EC 1.1.1.86). Catalysed by ketol-acid reductoisomerase: ilvC (SMULJ23_1734).
(3) 3-Hydroxy-3-methyl-2-oxobutanoic acid => (R)-2,3-Dihydroxy-3-methylbutanoate. (R)-2,3-Dihydroxy-3-methylbutanoate + NADP+ <=> 3-Hydroxy-3-methyl-2-oxobutanoic acid + NADPH + H+ (R04440, EC 1.1.1.86). Catalysed by ketol-acid reductoisomerase: ilvC.
Alternative to steps 2-3: (S)-2-Acetolactate => (R)-2,3-Dihydroxy-3-methylbutanoate. (R)-2,3-Dihydroxy-3-methylbutanoate + NADP+ <=> (S)-2-Acetolactate + NADPH + H+ (R04439, EC 1.1.1.86). Catalysed by ketol-acid reductoisomerase: ilvC.
(4) (R)-2,3-Dihydroxy-3-methylbutanoate => 3-Methyl-2-oxobutanoic acid. (R)-2,3-Dihydroxy-3-methylbutanoate <=> 3-Methyl-2-oxobutanoic acid + H2O (R04441, EC 4.2.1.9). Catalysed by dihydroxy-acid dehydratase: ilvD (SMULJ23_1888).
(5) 3-Methyl-2-oxobutanoic acid <=> L-Valine. L-Valine + 2-Oxoglutarate <=> 3-Methyl-2-oxobutanoic acid + L-Glutamate (R01214, EC 2.6.1.42). Catalysed by branched-chain amino acid aminotransferase: ilvE (SMULJ23_0845).
(6) New starting compound: 2-Oxobutanoate => (S)-2-Aceto-2-hydroxybutanoate. Pyruvate + 2-Oxobutanoate <=> (S)-2-Aceto-2-hydroxybutanoate + CO2 (R08648, EC 2.2.1.6). Catalysed by acetolactate synthase I/II/III large subunit: aldS, ilvB; acetolactate synthase I/III small subunit: ilvH.
(7) (S)-2-Aceto-2-hydroxybutanoate <=> (R)-3-Hydroxy-3-methyl-2-oxopentanoate (R05069, EC 1.1.1.86). Catalysed by ketol-acid reductoisomerase: ilvC.
(8) (R)-3-Hydroxy-3-methyl-2-oxopentanoate => (R)-2,3-Dihydroxy-3-methylpentanoate. (R)-2,3-Dihydroxy-3-methylpentanoate + NADP+ <=> (R)-3-Hydroxy-3-methyl-2-oxopentanoate + NADPH + H+ (R05068, EC 1.1.1.86). Catalysed by ketol-acid reductoisomerase: ilvC.
(9) (R)-2,3-Dihydroxy-3-methylpentanoate => (S)-3-Methyl-2-oxopentanoic acid. (R)-2,3-Dihydroxy-3-methylpentanoate <=> (S)-3-Methyl-2-oxopentanoic acid + H2O (R05070, EC 4.2.1.9). Catalysed by dihydroxy-acid dehydratase: ilvD.
(10) (S)-3-Methyl-2-oxopentanoic acid <=> L-Isoleucine. L-Isoleucine + 2-Oxoglutarate <=> (S)-3-Methyl-2-oxopentanoic acid + L-Glutamate (R02199, EC 2.6.1.42). Catalysed by branched-chain amino acid aminotransferase: ilvE.

Methionine biosynthesis, aspartate => homoserine => methionine (module M00017, complete in this genome):
(1) L-Aspartate => 4-Phospho-L-aspartate. ATP + L-Aspartate <=> ADP + 4-Phospho-L-aspartate (R00480, EC 2.7.2.4). Catalysed by aspartate kinase: akh (SMULJ23_0390).
(2) 4-Phospho-L-aspartate => L-Aspartate 4-semialdehyde. L-Aspartate 4-semialdehyde + Orthophosphate + NADP+ <=> 4-Phospho-L-aspartate + NADPH + H+ (R02291, EC 1.2.1.11). Catalysed by aspartate-semialdehyde dehydrogenase: asd (SMULJ23_1042).
(3) L-Aspartate 4-semialdehyde => L-Homoserine. L-Homoserine + NAD+ <=> L-Aspartate 4-semialdehyde + NADH + H+ (R01773, EC 1.1.1.3). Catalysed by homoserine dehydrogenase: hom (SMULJ23_1064). Alternatively: L-Homoserine + NADP+ <=> L-Aspartate 4-semialdehyde + NADPH + H+ (R01775, EC 1.1.1.3). Catalysed by homoserine dehydrogenase: hom.
(4) L-Homoserine => O-Succinyl-L-homoserine. Succinyl-CoA + L-Homoserine <=> CoA + O-Succinyl-L-homoserine (R01777, EC 2.3.1.46). Catalysed by homoserine O-succinyltransferase/O-acetyltransferase: metA (SMULJ23_0649).
(5) O-Succinyl-L-homoserine => L-Cystathionine. O-Succinyl-L-homoserine + L-Cysteine <=> L-Cystathionine + Succinate (R03260, EC 2.5.1.48). Catalysed by cystathionine gamma-synthase: metB (SMULJ23_0458).
(6) From the product of step 3: L-Homoserine => O-Phospho-L-homoserine. ATP + L-Homoserine <=> ADP + O-Phospho-L-homoserine (R01771, EC 2.7.1.39). Catalysed by homoserine kinase: thrB (SMULJ23_1063).
(7) O-Phospho-L-homoserine => L-Cystathionine. Reaction R13363. No gene is listed for this step.
(8) L-Cystathionine => L-Homocysteine. L-Cystathionine + H2O <=> L-Homocysteine + Ammonia + Pyruvate (R01286, EC 4.4.1.13). Catalysed by cysteine-S-conjugate beta-lyase: metC (SMULJ23_0459).
(9) L-Homocysteine => L-Methionine. 5-Methyltetrahydrofolate + L-Homocysteine <=> Tetrahydrofolate + L-Methionine (R00946, EC 2.1.1.13). Catalysed by methionine synthase / methylenetetrahydrofolate reductase (NADH): yitJ (SMULJ23_1139). Alternatively: 5-Methyltetrahydropteroyltri-L-glutamate + L-Homocysteine <=> Tetrahydropteroyltri-L-glutamate + L-Methionine (R04405, EC 2.1.1.14). Catalysed by 5-methyltetrahydropteroyltriglutamate--homocysteine methyltransferase: metE (SMULJ23_1140).

Histidine biosynthesis, PRPP => histidine (module M00026, complete in this genome):
(1) 5-Phospho-alpha-D-ribose 1-diphosphate => 1-(5-Phospho-D-ribosyl)-ATP. 1-(5-Phospho-D-ribosyl)-ATP + Diphosphate <=> ATP + 5-Phospho-alpha-D-ribose 1-diphosphate (R01071, EC 2.4.2.17). Catalysed by ATP phosphoribosyltransferase: hisG (SMULJ23_0780); ATP phosphoribosyltransferase regulatory subunit: hisZ (SMULJ23_0779).
(2) 1-(5-Phospho-D-ribosyl)-ATP => Phosphoribosyl-AMP. 1-(5-Phospho-D-ribosyl)-ATP + H2O <=> Phosphoribosyl-AMP + Diphosphate (R04035, EC 3.6.1.31). Catalysed by phosphoribosyl-ATP pyrophosphohydrolase: hisE (SMULJ23_0790).
(3) Phosphoribosyl-AMP => 5-(5-Phospho-D-ribosylaminoformimino)-1-(5-phosphoribosyl)-imidazole-4-carboxamide. Phosphoribosyl-AMP + H2O <=> 5-(5-Phospho-D-ribosylaminoformimino)-1-(5-phosphoribosyl)-imidazole-4-carboxamide (R04037, EC 3.5.4.19). Catalysed by phosphoribosyl-AMP cyclohydrolase: hisI (SMULJ23_0788).
(4) 5-(5-Phospho-D-ribosylaminoformimino)-1-(5-phosphoribosyl)-imidazole-4-carboxamide <=> N-(5'-Phospho-D-1'-ribulosylformimino)-5-amino-1-(5''-phospho-D-ribosyl)-4-imidazolecarboxamide (R04640, EC 5.3.1.16). Catalysed by phosphoribosylformimino-5-aminoimidazole carboxamide ribotide isomerase: hisA (SMULJ23_0786).
(5) N-(5'-Phospho-D-1'-ribulosylformimino)-5-amino-1-(5''-phospho-D-ribosyl)-4-imidazolecarboxamide => D-erythro-1-(Imidazol-4-yl)glycerol 3-phosphate. N-(5'-Phospho-D-1'-ribulosylformimino)-5-amino-1-(5''-phospho-D-ribosyl)-4-imidazolecarboxamide + L-Glutamine <=> D-erythro-1-(Imidazol-4-yl)glycerol 3-phosphate + 1-(5'-Phosphoribosyl)-5-amino-4-imidazolecarboxamide + L-Glutamate (R04558, EC 4.3.2.10). Catalysed by imidazole glycerol-phosphate synthase subunit HisF: hisF (SMULJ23_0787); imidazole glycerol-phosphate synthase subunit HisH: hisH (SMULJ23_0785).
(6) D-erythro-1-(Imidazol-4-yl)glycerol 3-phosphate => 3-(Imidazol-4-yl)-2-oxopropyl phosphate. D-erythro-1-(Imidazol-4-yl)glycerol 3-phosphate <=> 3-(Imidazol-4-yl)-2-oxopropyl phosphate + H2O (R03457, EC 4.2.1.19). Catalysed by imidazoleglycerol-phosphate dehydratase: hisB (SMULJ23_0783).
(7) 3-(Imidazol-4-yl)-2-oxopropyl phosphate => L-Histidinol phosphate. L-Histidinol phosphate + 2-Oxoglutarate <=> 3-(Imidazol-4-yl)-2-oxopropyl phosphate + L-Glutamate (R03243, EC 2.6.1.9). Catalysed by histidinol-phosphate aminotransferase: hisC (SMULJ23_0778).
(8) L-Histidinol phosphate => L-Histidinol. L-Histidinol phosphate + H2O <=> L-Histidinol + Orthophosphate (R03013, EC 3.1.3.15). Catalysed by histidinol-phosphatase (PHP family): hisK (SMULJ23_0633).
(9) L-Histidinol => L-Histidinal. L-Histidinol + NAD+ <=> L-Histidinal + NADH + H+ (R03012, EC 1.1.1.23). Catalysed by histidinol dehydrogenase: hisD (SMULJ23_0781).
(10) L-Histidinal => L-Histidine. L-Histidinal + H2O + NAD+ <=> L-Histidine + NADH + H+ (R01163, EC 1.1.1.23). Catalysed by histidinol dehydrogenase: hisD.

Tryptophan biosynthesis, chorismate => tryptophan (module M00023, complete in this genome):
(1) Chorismate => Anthranilate. Chorismate + Ammonia <=> Anthranilate + Pyruvate + H2O (R00985, EC 4.1.3.27). Catalysed by anthranilate synthase component I: trpE (SMULJ23_1456); anthranilate synthase component II: trpG (SMULJ23_1455). Alternatively: Chorismate + L-Glutamine <=> Anthranilate + Pyruvate + L-Glutamate (R00986, EC 4.1.3.27). Catalysed by anthranilate synthase component I: trpE; anthranilate synthase component II: trpG.
(2) Anthranilate => N-(5-Phospho-D-ribosyl)anthranilate. N-(5-Phospho-D-ribosyl)anthranilate + Diphosphate <=> Anthranilate + 5-Phospho-alpha-D-ribose 1-diphosphate (R01073, EC 2.4.2.18). Catalysed by anthranilate phosphoribosyltransferase: trpD (SMULJ23_1454).
(3) N-(5-Phospho-D-ribosyl)anthranilate <=> 1-(2-Carboxyphenylamino)-1-deoxy-D-ribulose 5-phosphate (R03509, EC 5.3.1.24). Catalysed by phosphoribosylanthranilate isomerase: trpF (SMULJ23_1452).
(4) 1-(2-Carboxyphenylamino)-1-deoxy-D-ribulose 5-phosphate => Indoleglycerol phosphate. 1-(2-Carboxyphenylamino)-1-deoxy-D-ribulose 5-phosphate <=> Indoleglycerol phosphate + CO2 + H2O (R03508, EC 4.1.1.48). Catalysed by indole-3-glycerol phosphate synthase: trpC (SMULJ23_1453).
(5) Indoleglycerol phosphate => L-Tryptophan. L-Serine + Indoleglycerol phosphate <=> L-Tryptophan + D-Glyceraldehyde 3-phosphate + H2O (R02722, EC 4.2.1.20). Catalysed by tryptophan synthase alpha chain: trpA (SMULJ23_1450); tryptophan synthase beta chain: trpB (SMULJ23_1451).

Glycolysis, core module involving three-carbon compounds (module M00002, complete in this genome):
(1) Glycerone phosphate <=> D-Glyceraldehyde 3-phosphate. D-Glyceraldehyde 3-phosphate <=> Glycerone phosphate (R01015, EC 5.3.1.1). Catalysed by triosephosphate isomerase (TIM): tpiA (SMULJ23_1283).
(2) D-Glyceraldehyde 3-phosphate <=> 3-Phospho-D-glyceroyl phosphate. D-Glyceraldehyde 3-phosphate + Orthophosphate + NAD+ <=> 3-Phospho-D-glyceroyl phosphate + NADH + H+ (R01061, EC 1.2.1.12). Catalysed by glyceraldehyde 3-phosphate dehydrogenase (phosphorylating): gapC (SMULJ23_1414), gapC (SMULJ23_1616).
(3) 3-Phospho-D-glyceroyl phosphate <=> 3-Phospho-D-glycerate. ATP + 3-Phospho-D-glycerate <=> ADP + 3-Phospho-D-glyceroyl phosphate (R01512, EC 2.7.2.3). Catalysed by phosphoglycerate kinase: pgk (SMULJ23_1615).
(4) 3-Phospho-D-glycerate <=> 2-Phospho-D-glycerate. 2-Phospho-D-glycerate <=> 3-Phospho-D-glycerate (R01518, EC 5.4.2.11). Catalysed by 2,3-bisphosphoglycerate-dependent phosphoglycerate mutase: pmgY (SMULJ23_1389).
(5) 2-Phospho-D-glycerate <=> Phosphoenolpyruvate. 2-Phospho-D-glycerate <=> Phosphoenolpyruvate + H2O (R00658, EC 4.2.1.11). Catalysed by enolase 1/2/3: eno (SMULJ23_0806).
(6) Phosphoenolpyruvate => Pyruvate. ATP + Pyruvate <=> ADP + Phosphoenolpyruvate (R00200, EC 2.7.1.40). Catalysed by pyruvate kinase: pykF (SMULJ23_0855).

Ornithine biosynthesis, glutamate => ornithine (module M00028, complete in this genome):
(1) L-Glutamate => N-Acetyl-L-glutamate. Acetyl-CoA + L-Glutamate <=> CoA + N-Acetyl-L-glutamate (R00259, EC 2.3.1.1). Catalysed by glutamate N-acetyltransferase / amino-acid N-acetyltransferase: argJ (SMULJ23_1328).
(2) N-Acetyl-L-glutamate => N-Acetyl-L-glutamate 5-phosphate. ATP + N-Acetyl-L-glutamate <=> ADP + N-Acetyl-L-glutamate 5-phosphate (R02649, EC 2.7.2.8). Catalysed by acetylglutamate kinase: argB (SMULJ23_1327).
(3) N-Acetyl-L-glutamate 5-phosphate => N-Acetyl-L-glutamate 5-semialdehyde. N-Acetyl-L-glutamate 5-semialdehyde + Orthophosphate + NADP+ <=> N-Acetyl-L-glutamate 5-phosphate + NADPH + H+ (R03443, EC 1.2.1.38). Catalysed by N-acetyl-gamma-glutamyl-phosphate reductase: argC (SMULJ23_1329).
(4) N-Acetyl-L-glutamate 5-semialdehyde => N-Acetylornithine. N-Acetylornithine + 2-Oxoglutarate <=> N-Acetyl-L-glutamate 5-semialdehyde + L-Glutamate (R02283, EC 2.6.1.11). Catalysed by acetylornithine/N-succinyldiaminopimelate aminotransferase: argD (SMULJ23_1326).
(5) N-Acetylornithine => L-Ornithine. N-Acetylornithine + L-Glutamate <=> L-Ornithine + N-Acetyl-L-glutamate (R02282, EC 2.3.1.35). Catalysed by glutamate N-acetyltransferase / amino-acid N-acetyltransferase: argJ.

Serine biosynthesis, glycerate-3P => serine (module M00020, complete in this genome):
(1) 3-Phospho-D-glycerate <=> 3-Phosphonooxypyruvate. 3-Phospho-D-glycerate + NAD+ <=> 3-Phosphonooxypyruvate + NADH + H+ (R01513, EC 1.1.1.95). Catalysed by D-3-phosphoglycerate dehydrogenase / 2-oxoglutarate reductase: serA (SMULJ23_0480).
(2) 3-Phosphonooxypyruvate <=> O-Phospho-L-serine. O-Phospho-L-serine + 2-Oxoglutarate <=> 3-Phosphonooxypyruvate + L-Glutamate (R04173, EC 2.6.1.52). Catalysed by phosphoserine aminotransferase: serC (SMULJ23_0477).
(3) O-Phospho-L-serine => L-Serine. O-Phospho-L-serine + H2O <=> L-Serine + Orthophosphate (R00582, EC 3.1.3.3). Catalysed by phosphoserine phosphatase: serB (SMULJ23_0782).

Citrate cycle, first carbon oxidation, oxaloacetate => 2-oxoglutarate (module M00010, complete in this genome):
(1) Oxaloacetate + Acetyl-CoA => Citrate. Citrate + CoA <=> Acetyl-CoA + H2O + Oxaloacetate (R00351, EC 2.3.3.1, 2.3.3.5). Catalysed by citrate synthase: citZ (SMULJ23_1321).
(2) Citrate => Isocitrate. Citrate <=> cis-Aconitate + H2O (R01325, EC 4.2.1.3). Catalysed by aconitate hydratase: citB (SMULJ23_1322). Then: Isocitrate <=> cis-Aconitate + H2O (R01900, EC 4.2.1.3). Catalysed by aconitate hydratase: citB. Alternatively: Citrate <=> Isocitrate (R01324, EC 4.2.1.3). Catalysed by aconitate hydratase: citB.
(3) Isocitrate => 2-Oxoglutarate. Isocitrate + NADP+ <=> Oxalosuccinate + NADPH + H+ (R01899, EC 1.1.1.42). Catalysed by isocitrate dehydrogenase: idh (SMULJ23_1320). Then: Oxalosuccinate <=> 2-Oxoglutarate + CO2 (R00268, EC 1.1.1.42). Catalysed by isocitrate dehydrogenase: idh. Alternatively: Isocitrate + NADP+ <=> 2-Oxoglutarate + CO2 + NADPH + H+ (R00267, EC 1.1.1.42). Catalysed by isocitrate dehydrogenase: idh.

Proline biosynthesis, glutamate => proline (module M00015, complete in this genome):
(1) L-Glutamate => L-Glutamyl 5-phosphate. ATP + L-Glutamate <=> ADP + L-Glutamyl 5-phosphate (R00239, EC 2.7.2.11). Catalysed by glutamate 5-kinase: proB (SMULJ23_1536).
(2) L-Glutamyl 5-phosphate => L-Glutamate 5-semialdehyde. L-Glutamate 5-semialdehyde + Orthophosphate + NADP+ <=> L-Glutamyl 5-phosphate + NADPH + H+ (R03313, EC 1.2.1.41). Catalysed by glutamate-5-semialdehyde dehydrogenase: proA (SMULJ23_1535).
(3) L-Glutamate 5-semialdehyde => (S)-1-Pyrroline-5-carboxylate. L-Glutamate 5-semialdehyde <=> (S)-1-Pyrroline-5-carboxylate + H2O (R03314). Non-enzymatic.
(4) (S)-1-Pyrroline-5-carboxylate => L-Proline. L-Proline + NADP+ <=> (S)-1-Pyrroline-5-carboxylate + NADPH + H+ (R01251, EC 1.5.1.2). Catalysed by pyrroline-5-carboxylate reductase: proC (SMULJ23_0207).

Arginine biosynthesis, ornithine => arginine (module M00844, complete in this genome):
(1) Carbamoyl phosphate + L-Ornithine => L-Citrulline. Carbamoyl phosphate + L-Ornithine <=> Orthophosphate + L-Citrulline (R01398, EC 2.1.3.3). Catalysed by ornithine carbamoyltransferase: argF (SMULJ23_1427), arcB (SMULJ23_1839).
(2) L-Citrulline + L-Aspartate => N-(L-Arginino)succinate. ATP + L-Citrulline + L-Aspartate <=> AMP + Diphosphate + N-(L-Arginino)succinate (R01954, EC 6.3.4.5). Catalysed by argininosuccinate synthase: araG (SMULJ23_1637).
(3) N-(L-Arginino)succinate => L-Arginine + Fumarate. N-(L-Arginino)succinate <=> Fumarate + L-Arginine (R01086, EC 4.3.2.1). Catalysed by argininosuccinate lyase: araH (SMULJ23_1636).

Cysteine biosynthesis, serine => cysteine (module M00021, complete in this genome):
(1) L-Serine => O-Acetyl-L-serine. L-Serine + Acetyl-CoA <=> O-Acetyl-L-serine + CoA (R00586, EC 2.3.1.30). Catalysed by serine O-acetyltransferase: cysE (SMULJ23_0127).
(2) O-Acetyl-L-serine + Hydrogen sulfide => L-Cysteine. O-Acetyl-L-serine + Hydrogen sulfide <=> L-Cysteine + Acetate (R00897, EC 2.5.1.47). Catalysed by cysteine synthase: cysK (SMULJ23_1495).

Lysine biosynthesis, succinyl-DAP pathway, aspartate => lysine (module M00016, partly present):
(1) L-Aspartate => 4-Phospho-L-aspartate. Reaction R00480 (akh), as in step 1 of module M00017.
(2) 4-Phospho-L-aspartate => L-Aspartate 4-semialdehyde. Reaction R02291 (asd), as in step 2 of module M00017.
(3) L-Aspartate 4-semialdehyde => (2S,4S)-4-Hydroxy-2,3,4,5-tetrahydrodipicolinate. L-Aspartate 4-semialdehyde + Pyruvate <=> (2S,4S)-4-Hydroxy-2,3,4,5-tetrahydrodipicolinate + H2O (R10147, EC 4.3.3.7). Catalysed by 4-hydroxy-tetrahydrodipicolinate synthase: dapA (SMULJ23_1041).
(4) (2S,4S)-4-Hydroxy-2,3,4,5-tetrahydrodipicolinate => 2,3,4,5-Tetrahydrodipicolinate. 2,3,4,5-Tetrahydrodipicolinate + NAD+ + H2O <=> (2S,4S)-4-Hydroxy-2,3,4,5-tetrahydrodipicolinate + NADH + H+ (R04198, EC 1.17.1.8). Catalysed by 4-hydroxy-tetrahydrodipicolinate reductase: dapB (SMULJ23_1118). Alternatively: 2,3,4,5-Tetrahydrodipicolinate + NADP+ + H2O <=> (2S,4S)-4-Hydroxy-2,3,4,5-tetrahydrodipicolinate + NADPH + H+ (R04199, EC 1.17.1.8). Catalysed by 4-hydroxy-tetrahydrodipicolinate reductase: dapB.
(5) 2,3,4,5-Tetrahydrodipicolinate => N-Succinyl-2-L-amino-6-oxoheptanedioate. Succinyl-CoA + 2,3,4,5-Tetrahydrodipicolinate + H2O <=> CoA + N-Succinyl-2-L-amino-6-oxoheptanedioate (R04365, EC 2.3.1.117). Catalysed by 2,3,4,5-tetrahydropyridine-2,6-dicarboxylate N-succinyltransferase: dapD (SMULJ23_1653).
(6) N-Succinyl-2-L-amino-6-oxoheptanedioate => N-Succinyl-LL-2,6-diaminoheptanedioate. N-Succinyl-LL-2,6-diaminoheptanedioate + 2-Oxoglutarate <=> N-Succinyl-2-L-amino-6-oxoheptanedioate + L-Glutamate (R04475, EC 2.6.1.17). Catalysed by acetylornithine/N-succinyldiaminopimelate aminotransferase: argD.
(7) N-Succinyl-LL-2,6-diaminoheptanedioate => LL-2,6-Diaminoheptanedioate. N-Succinyl-LL-2,6-diaminoheptanedioate + H2O <=> Succinate + LL-2,6-Diaminoheptanedioate (R02734, EC 3.5.1.18). Catalysed by succinyl-diaminopimelate desuccinylase: atmC (SMULJ23_0237).
(8) LL-2,6-Diaminoheptanedioate => meso-2,6-Diaminoheptanedioate. Reaction R02735. No gene is listed for this step.
(9) meso-2,6-Diaminoheptanedioate => L-Lysine. meso-2,6-Diaminoheptanedioate <=> L-Lysine + CO2 (R00451, EC 4.1.1.20). Catalysed by diaminopimelate decarboxylase: lysA (SMULJ23_0416).

Lysine biosynthesis, acetyl-DAP pathway, aspartate => lysine (module M00525, partly present):
(1) L-Aspartate => 4-Phospho-L-aspartate. Reaction R00480 (akh), as in step 1 of module M00017.
(2) 4-Phospho-L-aspartate => L-Aspartate 4-semialdehyde. Reaction R02291 (asd), as in step 2 of module M00017.
(3) L-Aspartate 4-semialdehyde => (2S,4S)-4-Hydroxy-2,3,4,5-tetrahydrodipicolinate. Reaction R10147 (dapA), as in step 3 of module M00016.
(4) (2S,4S)-4-Hydroxy-2,3,4,5-tetrahydrodipicolinate => 2,3,4,5-Tetrahydrodipicolinate. Reaction R04198 (dapB), as in step 4 of module M00016. Alternatively: Reaction R04199 (dapB), as in step 4 of module M00016.
(5) 2,3,4,5-Tetrahydrodipicolinate => N-Acetyl-L-2-amino-6-oxopimelate. Reaction R04364. No gene is listed for this step.
(6) N-Acetyl-L-2-amino-6-oxopimelate => N6-Acetyl-LL-2,6-diaminoheptanedioate. N6-Acetyl-LL-2,6-diaminoheptanedioate + 2-Oxoglutarate <=> N-Acetyl-L-2-amino-6-oxopimelate + L-Glutamate (R04467, EC 2.6.1.-). Catalysed by aminotransferase: aspC (SMULJ23_0020).
(7) N6-Acetyl-LL-2,6-diaminoheptanedioate => LL-2,6-Diaminoheptanedioate. N6-Acetyl-LL-2,6-diaminoheptanedioate + H2O <=> Acetate + LL-2,6-Diaminoheptanedioate (R02733, EC 3.5.1.47). Catalysed by N-acetyldiaminopimelate deacetylase: hipO3 (SMULJ23_1652).
(8) LL-2,6-Diaminoheptanedioate => meso-2,6-Diaminoheptanedioate. Reaction R02735. No gene is listed for this step.
(9) meso-2,6-Diaminoheptanedioate => L-Lysine. Reaction R00451 (lysA), as in step 9 of module M00016.

Shikimate pathway, phosphoenolpyruvate + erythrose-4P => chorismate (module M00022, partly present):
(1) Phosphoenolpyruvate + D-Erythrose 4-phosphate => 2-Dehydro-3-deoxy-D-arabino-heptonate 7-phosphate. Phosphoenolpyruvate + D-Erythrose 4-phosphate + H2O <=> 2-Dehydro-3-deoxy-D-arabino-heptonate 7-phosphate + Orthophosphate (R01826, EC 2.5.1.54). Catalysed by 3-deoxy-7-phosphoheptulonate synthase: aroG (SMULJ23_0321), aroG (SMULJ23_0322).
(2) 2-Dehydro-3-deoxy-D-arabino-heptonate 7-phosphate => 3-Dehydroquinate. 2-Dehydro-3-deoxy-D-arabino-heptonate 7-phosphate <=> 3-Dehydroquinate + Orthophosphate (R03083, EC 4.2.3.4). Catalysed by 3-dehydroquinate synthase: aroB (SMULJ23_1230).
(3) 3-Dehydroquinate => 3-Dehydroshikimate. 3-Dehydroquinate <=> 3-Dehydroshikimate + H2O (R03084, EC 4.2.1.10). Catalysed by 3-dehydroquinate dehydratase I: aroD (SMULJ23_1232).
(4) 3-Dehydroshikimate => Shikimate. Reaction R02413. No gene is listed for this step.
(5) Shikimate => Shikimate 3-phosphate. ATP + Shikimate <=> ADP + Shikimate 3-phosphate (R02412, EC 2.7.1.71). Catalysed by shikimate kinase: aroK (SMULJ23_1225).
(6) Shikimate 3-phosphate => 5-O-(1-Carboxyvinyl)-3-phosphoshikimate. Phosphoenolpyruvate + Shikimate 3-phosphate <=> Orthophosphate + 5-O-(1-Carboxyvinyl)-3-phosphoshikimate (R03460, EC 2.5.1.19). Catalysed by 3-phosphoshikimate 1-carboxyvinyltransferase: aroA (SMULJ23_1226).
(7) 5-O-(1-Carboxyvinyl)-3-phosphoshikimate => Chorismate. 5-O-(1-Carboxyvinyl)-3-phosphoshikimate <=> Chorismate + Orthophosphate (R01714, EC 4.2.3.5). Catalysed by chorismate synthase: aroC (SMULJ23_1229).

Pentose phosphate pathway, non-oxidative phase, fructose-6P => ribose-5P (module M00007, partly present):
(1) D-Fructose 6-phosphate + D-Glyceraldehyde 3-phosphate <=> D-Erythrose 4-phosphate + D-Xylulose 5-phosphate (R01067, EC 2.2.1.1). Catalysed by transketolase: tkt (SMULJ23_1679).
(2) D-Erythrose 4-phosphate + D-Fructose 6-phosphate <=> Sedoheptulose 7-phosphate + D-Glyceraldehyde 3-phosphate. Reaction R08575. No gene is listed for this step.
(3) Sedoheptulose 7-phosphate + D-Glyceraldehyde 3-phosphate <=> D-Ribose 5-phosphate + D-Xylulose 5-phosphate (R01641, EC 2.2.1.1). Catalysed by transketolase: tkt.
(4) D-Xylulose 5-phosphate <=> D-Ribulose 5-phosphate. D-Ribulose 5-phosphate <=> D-Xylulose 5-phosphate (R01529, EC 5.1.3.1). Catalysed by ribulose-phosphate 3-epimerase: rpe (SMULJ23_1624).
(5) D-Ribulose 5-phosphate <=> D-Ribose 5-phosphate. D-Ribose 5-phosphate <=> D-Ribulose 5-phosphate (R01056, EC 5.3.1.6). Catalysed by ribose 5-phosphate isomerase A: rpiA (SMULJ23_0819).

Phenylalanine biosynthesis, chorismate => phenylpyruvate => phenylalanine (module M00024, partly present):
(1) Chorismate <=> Prephenate (R01715, EC 5.4.99.5). Catalysed by chorismate mutase: aroH (SMULJ23_0764).
(2) Prephenate => Phenylpyruvate. Prephenate <=> Phenylpyruvate + H2O + CO2 (R01373, EC 4.2.1.51). Catalysed by prephenate dehydratase: pheA (SMULJ23_1224).
(3) Phenylpyruvate => L-Phenylalanine. L-Phenylalanine + 2-Oxoglutarate <=> Phenylpyruvate + L-Glutamate (R00694, EC 2.6.1.9). Catalysed by histidinol-phosphate aminotransferase: hisC.

Tyrosine biosynthesis, chorismate => HPP => tyrosine (module M00025, partly present):
(1) Chorismate => Prephenate. Reaction R01715 (aroH), as in step 1 of module M00024.
(2) Prephenate => 3-(4-Hydroxyphenyl)pyruvate. Prephenate + NAD+ <=> 3-(4-Hydroxyphenyl)pyruvate + CO2 + NADH + H+ (R01728, EC 1.3.1.12). Catalysed by prephenate dehydrogenase: tyrA (SMULJ23_1228).
(3) 3-(4-Hydroxyphenyl)pyruvate => L-Tyrosine. L-Tyrosine + 2-Oxoglutarate <=> 3-(4-Hydroxyphenyl)pyruvate + L-Glutamate (R00734, EC 2.6.1.9). Catalysed by histidinol-phosphate aminotransferase: hisC.

Isoleucine biosynthesis, pyruvate => 2-oxobutanoate (module M00535, partly present):
(1) Pyruvate => (R)-2-Methylmalate. Reaction R07399. No gene is listed for this step.
(2) (R)-2-Methylmalate => 2-Methylmaleate. (R)-2-Methylmalate <=> 2-Methylmaleate + H2O (R03896, EC 4.2.1.35). Catalysed by 3-isopropylmalate/(R)-2-methylmalate dehydratase large subunit: leuC (SMULJ23_0721); 3-isopropylmalate/(R)-2-methylmalate dehydratase small subunit: leuD (SMULJ23_0722).
(3) 2-Methylmaleate => D-erythro-3-Methylmalate. 2-Methylmaleate + H2O <=> D-erythro-3-Methylmalate (R03898, EC 4.2.1.35). Catalysed by 3-isopropylmalate/(R)-2-methylmalate dehydratase large subunit: leuC; 3-isopropylmalate/(R)-2-methylmalate dehydratase small subunit: leuD.
(4) D-erythro-3-Methylmalate => 2-Oxobutanoate. 2-Oxobutanoate + CO2 + NADH + H+ <=> D-erythro-3-Methylmalate + NAD+ (R00994, EC 1.1.1.85). Catalysed by 3-isopropylmalate dehydrogenase: leuB (SMULJ23_0720).

Cysteine biosynthesis, methionine => cysteine (module M00609, partly present):
(1) L-Methionine => S-Adenosyl-L-methionine. Orthophosphate + Diphosphate + S-Adenosyl-L-methionine <=> ATP + L-Methionine + H2O (R00177, EC 2.5.1.6). Catalysed by S-adenosylmethionine synthetase: metK (SMULJ23_0552).
(2) S-Adenosyl-L-methionine => S-Adenosyl-L-homocysteine. Reaction R10404. No gene is listed for this step.
(3) S-Adenosyl-L-homocysteine => S-Ribosyl-L-homocysteine. S-Adenosyl-L-homocysteine + H2O <=> S-Ribosyl-L-homocysteine + Adenine (R00194, EC 3.2.2.9). Catalysed by adenosylhomocysteine nucleosidase: pfs (SMULJ23_0500).
(4) S-Ribosyl-L-homocysteine => L-Homocysteine. S-Ribosyl-L-homocysteine <=> (S)-4,5-Dihydroxypentane-2,3-dione + L-Homocysteine (R01291, EC 4.4.1.21). Catalysed by S-ribosylhomocysteine lyase: ycgE (SMULJ23_1415), luxS (SMULJ23_1514).
(5) L-Homocysteine => L-Cystathionine. Reaction R10305. No gene is listed for this step.
(6) L-Cystathionine => L-Cysteine. Reaction R01001. No gene is listed for this step.

Formaldehyde assimilation, ribulose monophosphate pathway (module M00345, partly present):
(1) D-Ribulose 5-phosphate + Formaldehyde <=> D-arabino-Hex-3-ulose 6-phosphate. Reaction R05338. No gene is listed for this step.
(2) D-arabino-Hex-3-ulose 6-phosphate <=> D-Fructose 6-phosphate. Reaction R05339. No gene is listed for this step.
(3) D-Fructose 6-phosphate <=> D-Fructose 1,6-bisphosphate. ATP + D-Fructose 6-phosphate <=> ADP + D-Fructose 1,6-bisphosphate (R00756, EC 2.7.1.11). Catalysed by 6-phosphofructokinase 1: pfkA (SMULJ23_0854).
(4) D-Fructose 1,6-bisphosphate <=> D-Glyceraldehyde 3-phosphate. D-Fructose 1,6-bisphosphate <=> Glycerone phosphate + D-Glyceraldehyde 3-phosphate (R01068, EC 4.1.2.13). Catalysed by fructose-bisphosphate aldolase, class II: fba (SMULJ23_0080), fbaA (SMULJ23_1477).

Further reactions:
L-Threonine => 2-Oxobutanoate. L-Threonine <=> 2-Oxobutanoate + Ammonia (R00996, EC 4.3.1.19). Catalysed by threonine dehydratase: ilvA (SMULJ23_1733).
O-Phospho-L-homoserine => L-Threonine. O-Phospho-L-homoserine + H2O <=> L-Threonine + Orthophosphate (R01466, EC 4.2.3.1). Catalysed by threonine synthase: thrC (SMULJ23_0056).
L-Arogenate => L-Phenylalanine. L-Arogenate <=> L-Phenylalanine + H2O + CO2 (R00691, EC 4.2.1.51). Catalysed by prephenate dehydratase: pheA.
D-Ribose 5-phosphate => 5-Phospho-alpha-D-ribose 1-diphosphate. ATP + D-Ribose 5-phosphate <=> AMP + 5-Phospho-alpha-D-ribose 1-diphosphate (R01049, EC 2.7.6.1). Catalysed by ribose-phosphate pyrophosphokinase: prs (SMULJ23_0019), krpS (SMULJ23_0984).
3-Methyl-2-oxobutanoic acid => alpha-Isopropylmalate. alpha-Isopropylmalate + CoA <=> Acetyl-CoA + 3-Methyl-2-oxobutanoic acid + H2O (R01213, EC 2.3.3.13). Catalysed by 2-isopropylmalate synthase: leuA (SMULJ23_0719).
alpha-Isopropylmalate => (2R,3S)-3-Isopropylmalate. (2R,3S)-3-Isopropylmalate <=> alpha-Isopropylmalate (R10170, EC 4.2.1.33). Catalysed by 3-isopropylmalate/(R)-2-methylmalate dehydratase large subunit: leuC; 3-isopropylmalate/(R)-2-methylmalate dehydratase small subunit: leuD.
(2R,3S)-3-Isopropylmalate => 4-Methyl-2-oxopentanoate. (2R,3S)-3-Isopropylmalate + NAD+ <=> 4-Methyl-2-oxopentanoate + CO2 + NADH + H+ (R10052, EC 1.1.1.85). Catalysed by 3-isopropylmalate dehydrogenase: leuB.
L-Glutamate => L-Glutamine. ATP + L-Glutamate + Ammonia <=> ADP + Orthophosphate + L-Glutamine (R00253, EC 6.3.1.2). Catalysed by glutamine synthetase: glnA (SMULJ23_1612).
L-Glutamine => L-Glutamate. 2 L-Glutamate + NADP+ <=> L-Glutamine + 2-Oxoglutarate + NADPH + H+ (R00114, EC 1.4.1.13). Catalysed by glutamate synthase (NADPH) large chain: gltA (SMULJ23_1611); glutamate synthase (NADPH) small chain: gltD (SMULJ23_1610).
Glycine <=> L-Serine. 5,10-Methylenetetrahydrofolate + Glycine + H2O <=> Tetrahydrofolate + L-Serine (R00945, EC 2.1.2.1). Catalysed by glycine hydroxymethyltransferase: glyA (SMULJ23_0953).
L-Serine => Pyruvate. L-Serine <=> Pyruvate + Ammonia (R00220, EC 4.3.1.19). Catalysed by threonine dehydratase: ilvA.
2-Oxoglutarate <=> L-Glutamate. L-Alanine + 2-Oxoglutarate <=> Pyruvate + L-Glutamate (R00258, EC 2.6.1.2). Catalysed by alanine-synthesizing transaminase: yfbQ (SMULJ23_0331).
(S)-1-Pyrroline-5-carboxylate => L-Proline. L-Proline + NAD+ <=> (S)-1-Pyrroline-5-carboxylate + NADH + H+ (R01248, EC 1.5.1.2). Catalysed by pyrroline-5-carboxylate reductase: proC.
O-Phospho-L-serine => L-Cysteine. O-Phospho-L-serine + Hydrogen sulfide <=> L-Cysteine + Orthophosphate (R07274, EC 2.5.1.47). Catalysed by cysteine synthase: cysK.
L-Histidinol => L-Histidine. L-Histidinol + 2 NAD+ + H2O <=> L-Histidine + 2 NADH + 2 H+ (R01158, EC 1.1.1.23). Catalysed by histidinol dehydrogenase: hisD.
L-Leucine <=> 4-Methyl-2-oxopentanoate. L-Leucine + 2-Oxoglutarate <=> 4-Methyl-2-oxopentanoate + L-Glutamate (R01090, EC 2.6.1.42). Catalysed by branched-chain amino acid aminotransferase: ilvE.

Modules complete in this genome:
Valine/isoleucine biosynthesis, pyruvate => valine / 2-oxobutanoate => isoleucine (M00019)
Serine biosynthesis, glycerate-3P => serine (M00020)
Cysteine biosynthesis, serine => cysteine (M00021)
Tryptophan biosynthesis, chorismate => tryptophan (M00023)
Histidine biosynthesis, PRPP => histidine (M00026)
Ornithine biosynthesis, glutamate => ornithine (M00028)
Citrate cycle, first carbon oxidation, oxaloacetate => 2-oxoglutarate (M00010)
Glycolysis, core module involving three-carbon compounds (M00002)
PRPP biosynthesis, ribose-5P => PRPP (M00005)
Proline biosynthesis, glutamate => proline (M00015)
Methionine biosynthesis, aspartate => homoserine => methionine (M00017)
Threonine biosynthesis, aspartate => homoserine => threonine (M00018)
Isoleucine biosynthesis, threonine => 2-oxobutanoate => isoleucine (M00570)
Leucine biosynthesis, 2-oxoisovalerate => 2-oxoisocaproate (M00432)
Arginine biosynthesis, ornithine => arginine (M00844)
